One subsystem of Path2Models BMID000000141865, a genome-scale metabolic model of Hahella chejuensis (strain KCTC 2396): 16 reactions and 16 genes.
The model assigns no subsystems; reactions are grouped by the KEGG pathway of their KEGG reaction, so a group may be only a fragment of its pathway. Arrows are two-way because the pipeline did not curate directions.

reaction | equation | compartment | EC | gene rule | PMID
D-glyceraldehyde-3-phosphate aldose-ketose-isomerase | glycerone phosphate ⇌ D-glyceraldehyde 3-phosphate | intracellular | 5.3.1.1 | HCH_01235 or MetaCyc_GHAL_1185_MONOMER | -
1D-myo-Inositol 3-phosphate phosphohydrolase | H2O + 1D-myo-inositol 3-phosphate(2-) ⇌ myo-inositol + phosphate | intracellular | 3.1.3.25 | HCH_03301 or HCH_04465 or HCH_06096 | -
myo-Inositol:NAD+ 2-oxidoreductase | H(+) + NADH(2-) + 2,4,6/3,5-pentahydroxycyclohexanone ⇌ myo-inositol + NAD(+) | intracellular | 1.1.1.18 | HCH_05773 | -
1D-myo-Inositol 4-phosphate phosphohydrolase | H2O + 1D-myo-inositol 4-phosphate(2-) ⇌ myo-inositol + phosphate | intracellular | 3.1.3.25 | HCH_03301 or HCH_04465 or HCH_06096 | -
1D-myo-Inositol 1-phosphate phosphohydrolase | H2O + 1D-myo-inositol 1-phosphate(2-) ⇌ myo-inositol + phosphate | intracellular | 3.1.3.25 | HCH_03301 or HCH_04465 or HCH_06096 | -
3-Oxopropanoate:NAD+ oxidoreductase (decarboxylating, CoA-acetylating) | CoA + 3-oxopropanoate + NAD(+) ⇌ NADH(2-) + CO(2) + acetyl-CoA(4-) | intracellular | 1.2.1.-, 1.2.1.18, 1.2.1.27 | HCH_00642 or HCH_01157 | -
3-Oxopropanoate:NADP+ oxidoreductase (decarboxylating, CoA-acetylating) | CO(2) + acetyl-CoA(4-) + NADPH ⇌ CoA + 3-oxopropanoate + NADP(+) | intracellular | 1.2.1.-, 1.2.1.18 | HCH_00642 or HCH_01157 | -
scyllo-inositol:NADP+ oxidoreductase | scyllo-inositol + NADP(+) ⇌ H(+) + NADPH + 2,4,6/3,5-pentahydroxycyclohexanone | intracellular | 1.1.1.- | HCH_04874 | -
2,4,6/3,5-Pentahydroxycyclohexanone hydro-lyase | H(+) + 3D-3,5/4-trihydroxycyclohexane-1,2-dione + H2O ⇌ 2,4,6/3,5-pentahydroxycyclohexanone | intracellular | 4.2.1.44 | HCH_01158 | -
R09952 | 2,4,6/3,5-pentahydroxycyclohexanone ⇌ 2D-2,3,5/4,6-pentahydroxycyclohexanone | intracellular | 5.3.99.-, 5.3.99.n1 | HCH_01162 | -
D-chiro-inositol:NAD+ oxidoreductase | H(+) + NADH(2-) + 2D-2,3,5/4,6-pentahydroxycyclohexanone ⇌ 1D-chiro-inositol + NAD(+) | intracellular | 1.1.1.18, 1.1.1.n6 | HCH_05773 | -
scyllo-inositol:NAD+ oxidoreductase | scyllo-inositol + NAD(+) ⇌ H(+) + NADH(2-) + 2,4,6/3,5-pentahydroxycyclohexanone | intracellular | 1.1.1.- | HCH_04874 | -
myo-Inositol-hexakisphosphate 3-phosphohydrolase | H2O + 1D-myo-inositol hexakisphosphate ⇌ 1D-myo-inositol 1,2,4,5,6-pentakisphosphate(10-) + phosphate | intracellular | 3.1.3.62, 3.1.3.8 | HCH_03662 or MetaCyc_GHAL_3514_MONOMER | -
3D-(3,5/4)-Trihydroxycyclohexane-1,2-dione acylhydrolase (decyclizing) | H(+) + 3D-3,5/4-trihydroxycyclohexane-1,2-dione + H2O ⇌ H(+) + 5-deoxy-D-glucuronate | intracellular | 3.7.1.-, 3.7.1.n2 | HCH_01159 | -
5-Deoxy-glucuranate isomerase | 5-dehydro-2-deoxy-D-gluconate ⇌ 5-deoxy-D-glucuronate | intracellular | 5.3.1.-, 5.3.1.n1 | HCH_05767 | -
ATP:5-dehydro-2-deoxy-D-gluconate 6-phosphotransferase | H(+) + 6-phosphonato-5-dehydro-2-deoxy-D-gluconate(3-) + ADP ⇌ 5-dehydro-2-deoxy-D-gluconate + ATP | intracellular | 2.7.1.92 | HCH_01160 | -

Subsystem: Inositol phosphate metabolism